Pathway: Biosynthesis of secondary metabolites - Arthrobacter jiangjiafuii (part 1 of 2)
KEGG pathway ajg01110
Organism: Arthrobacter jiangjiafuii (Prokaryotes > Bacteria > Actinomycetota > Arthrobacter)
Genes are placed on KEGG's reference pathway by orthology. The organism may not use every step.
Class: Pathway map

Valine/isoleucine biosynthesis, pyruvate => valine / 2-oxobutanoate => isoleucine (module M00019, complete in this genome):
1. Pyruvate <=> (S)-2-Acetolactate. (S)-2-Acetolactate + CO2 <=> 2 Pyruvate (R00226, EC 2.2.1.6). Catalysed by acetolactate synthase I/II/III large subunit: KKR91_03030, KKR91_11600, KKR91_14270; acetolactate synthase I/III small subunit: ilvN (KKR91_11595).
2. (S)-2-Acetolactate <=> 3-Hydroxy-3-methyl-2-oxobutanoic acid (R05071, EC 1.1.1.86). Catalysed by ketol-acid reductoisomerase: ilvC (KKR91_11590).
3. 3-Hydroxy-3-methyl-2-oxobutanoic acid <=> (R)-2,3-Dihydroxy-3-methylbutanoate. (R)-2,3-Dihydroxy-3-methylbutanoate + NADP+ <=> 3-Hydroxy-3-methyl-2-oxobutanoic acid + NADPH + H+ (R04440, EC 1.1.1.86). Catalysed by ketol-acid reductoisomerase: ilvC.
* Alternative to steps 2-3: (S)-2-Acetolactate => (R)-2,3-Dihydroxy-3-methylbutanoate. (R)-2,3-Dihydroxy-3-methylbutanoate + NADP+ <=> (S)-2-Acetolactate + NADPH + H+ (R04439, EC 1.1.1.86). Catalysed by ketol-acid reductoisomerase: ilvC.
4. (R)-2,3-Dihydroxy-3-methylbutanoate <=> 3-Methyl-2-oxobutanoic acid. (R)-2,3-Dihydroxy-3-methylbutanoate <=> 3-Methyl-2-oxobutanoic acid + H2O (R04441, EC 4.2.1.9). Catalysed by dihydroxy-acid dehydratase: ilvD (KKR91_11605).
5. 3-Methyl-2-oxobutanoic acid <=> L-Valine. L-Valine + 2-Oxoglutarate <=> 3-Methyl-2-oxobutanoic acid + L-Glutamate (R01214, EC 2.6.1.42). Catalysed by branched-chain amino acid aminotransferase: KKR91_11540.
6. New starting compound: 2-Oxobutanoate <=> (S)-2-Aceto-2-hydroxybutanoate. Pyruvate + 2-Oxobutanoate <=> (S)-2-Aceto-2-hydroxybutanoate + CO2 (R08648, EC 2.2.1.6). Catalysed by acetolactate synthase I/II/III large subunit: KKR91_03030, KKR91_11600, KKR91_14270; acetolactate synthase I/III small subunit: ilvN.
7. (S)-2-Aceto-2-hydroxybutanoate <=> (R)-3-Hydroxy-3-methyl-2-oxopentanoate (R05069, EC 1.1.1.86). Catalysed by ketol-acid reductoisomerase: ilvC.
8. (R)-3-Hydroxy-3-methyl-2-oxopentanoate <=> (R)-2,3-Dihydroxy-3-methylpentanoate. (R)-2,3-Dihydroxy-3-methylpentanoate + NADP+ <=> (R)-3-Hydroxy-3-methyl-2-oxopentanoate + NADPH + H+ (R05068, EC 1.1.1.86). Catalysed by ketol-acid reductoisomerase: ilvC.
9. (R)-2,3-Dihydroxy-3-methylpentanoate <=> (S)-3-Methyl-2-oxopentanoic acid. (R)-2,3-Dihydroxy-3-methylpentanoate <=> (S)-3-Methyl-2-oxopentanoic acid + H2O (R05070, EC 4.2.1.9). Catalysed by dihydroxy-acid dehydratase: ilvD.
10. (S)-3-Methyl-2-oxopentanoic acid <=> L-Isoleucine. L-Isoleucine + 2-Oxoglutarate <=> (S)-3-Methyl-2-oxopentanoic acid + L-Glutamate (R02199, EC 2.6.1.42). Catalysed by branched-chain amino acid aminotransferase: KKR91_11540.

Histidine biosynthesis, PRPP => histidine (module M00026, complete in this genome):
1. 5-Phospho-alpha-D-ribose 1-diphosphate <=> 1-(5-Phospho-D-ribosyl)-ATP. 1-(5-Phospho-D-ribosyl)-ATP + Diphosphate <=> ATP + 5-Phospho-alpha-D-ribose 1-diphosphate (R01071, EC 2.4.2.17). Catalysed by ATP phosphoribosyltransferase: KKR91_07490.
2. 1-(5-Phospho-D-ribosyl)-ATP <=> Phosphoribosyl-AMP. 1-(5-Phospho-D-ribosyl)-ATP + H2O <=> Phosphoribosyl-AMP + Diphosphate (R04035, EC 3.6.1.31). Catalysed by phosphoribosyl-ATP pyrophosphohydrolase: KKR91_07485.
3. Phosphoribosyl-AMP <=> 5-(5-Phospho-D-ribosylaminoformimino)-1-(5-phosphoribosyl)-imidazole-4-carboxamide. Phosphoribosyl-AMP + H2O <=> 5-(5-Phospho-D-ribosylaminoformimino)-1-(5-phosphoribosyl)-imidazole-4-carboxamide (R04037, EC 3.5.4.19). Catalysed by phosphoribosyl-AMP cyclohydrolase: hisI (KKR91_07570).
4. 5-(5-Phospho-D-ribosylaminoformimino)-1-(5-phosphoribosyl)-imidazole-4-carboxamide <=> N-(5'-Phospho-D-1'-ribulosylformimino)-5-amino-1-(5''-phospho-D-ribosyl)-4-imidazolecarboxamide (R04640, EC 5.3.1.16). Catalysed by phosphoribosyl isomerase A: priA (KKR91_05950).
5. N-(5'-Phospho-D-1'-ribulosylformimino)-5-amino-1-(5''-phospho-D-ribosyl)-4-imidazolecarboxamide <=> D-erythro-1-(Imidazol-4-yl)glycerol 3-phosphate. N-(5'-Phospho-D-1'-ribulosylformimino)-5-amino-1-(5''-phospho-D-ribosyl)-4-imidazolecarboxamide + L-Glutamine <=> D-erythro-1-(Imidazol-4-yl)glycerol 3-phosphate + 1-(5'-Phosphoribosyl)-5-amino-4-imidazolecarboxamide + L-Glutamate (R04558, EC 4.3.2.10). Catalysed by imidazole glycerol-phosphate synthase subunit HisF: hisF (KKR91_07495); imidazole glycerol-phosphate synthase subunit HisH: hisH (KKR91_05940).
6. D-erythro-1-(Imidazol-4-yl)glycerol 3-phosphate <=> 3-(Imidazol-4-yl)-2-oxopropyl phosphate. D-erythro-1-(Imidazol-4-yl)glycerol 3-phosphate <=> 3-(Imidazol-4-yl)-2-oxopropyl phosphate + H2O (R03457, EC 4.2.1.19). Catalysed by imidazoleglycerol-phosphate dehydratase: hisB (KKR91_05935).
7. 3-(Imidazol-4-yl)-2-oxopropyl phosphate <=> L-Histidinol phosphate. L-Histidinol phosphate + 2-Oxoglutarate <=> 3-(Imidazol-4-yl)-2-oxopropyl phosphate + L-Glutamate (R03243, EC 2.6.1.9). Catalysed by histidinol-phosphate aminotransferase: KKR91_05930, hisC (KKR91_14280), KKR91_16335.
8. L-Histidinol phosphate <=> L-Histidinol. L-Histidinol phosphate + H2O <=> L-Histidinol + Orthophosphate (R03013, EC 3.1.3.15). Catalysed by histidinol-phosphatase: hisN (KKR91_12210).
9. L-Histidinol <=> L-Histidinal. L-Histidinol + NAD+ <=> L-Histidinal + NADH + H+ (R03012, EC 1.1.1.23). Catalysed by histidinol dehydrogenase: hisD (KKR91_06630).
10. L-Histidinal <=> L-Histidine. L-Histidinal + H2O + NAD+ <=> L-Histidine + NADH + H+ (R01163, EC 1.1.1.23). Catalysed by histidinol dehydrogenase: hisD.

C5 isoprenoid biosynthesis, non-mevalonate pathway (module M00096, complete in this genome):
1. D-Glyceraldehyde 3-phosphate + Pyruvate <=> 1-Deoxy-D-xylulose 5-phosphate. Pyruvate + D-Glyceraldehyde 3-phosphate <=> 1-Deoxy-D-xylulose 5-phosphate + CO2 (R05636, EC 2.2.1.7). Catalysed by 1-deoxy-D-xylulose-5-phosphate synthase: dxs (KKR91_06935).
2. 1-Deoxy-D-xylulose 5-phosphate <=> 2-C-Methyl-D-erythritol 4-phosphate. 2-C-Methyl-D-erythritol 4-phosphate + NADP+ <=> 1-Deoxy-D-xylulose 5-phosphate + NADPH + H+ (R05688, EC 1.1.1.267). Catalysed by 1-deoxy-D-xylulose-5-phosphate reductoisomerase: dxr (KKR91_05620).
3. 2-C-Methyl-D-erythritol 4-phosphate <=> 4-(Cytidine 5'-diphospho)-2-C-methyl-D-erythritol. 2-C-Methyl-D-erythritol 4-phosphate + CTP <=> 4-(Cytidine 5'-diphospho)-2-C-methyl-D-erythritol + Diphosphate (R05633, EC 2.7.7.60). Catalysed by 2-C-methyl-D-erythritol 4-phosphate cytidylyltransferase: ispD (KKR91_02410).
4. 4-(Cytidine 5'-diphospho)-2-C-methyl-D-erythritol <=> 2-Phospho-4-(cytidine 5'-diphospho)-2-C-methyl-D-erythritol. 4-(Cytidine 5'-diphospho)-2-C-methyl-D-erythritol + ATP <=> 2-Phospho-4-(cytidine 5'-diphospho)-2-C-methyl-D-erythritol + ADP (R05634, EC 2.7.1.148). Catalysed by 4-diphosphocytidyl-2-C-methyl-D-erythritol kinase: KKR91_04930.
5. 2-Phospho-4-(cytidine 5'-diphospho)-2-C-methyl-D-erythritol <=> 2-C-Methyl-D-erythritol 2,4-cyclodiphosphate. 2-Phospho-4-(cytidine 5'-diphospho)-2-C-methyl-D-erythritol <=> 2-C-Methyl-D-erythritol 2,4-cyclodiphosphate + CMP (R05637, EC 4.6.1.12). Catalysed by 2-C-methyl-D-erythritol 2,4-cyclodiphosphate synthase: ispF (KKR91_02415).
6. 2-C-Methyl-D-erythritol 2,4-cyclodiphosphate <=> 1-Hydroxy-2-methyl-2-butenyl 4-diphosphate. 2-C-Methyl-D-erythritol 2,4-cyclodiphosphate + 2 Reduced ferredoxin <=> 1-Hydroxy-2-methyl-2-butenyl 4-diphosphate + H2O + 2 Oxidized ferredoxin (R08689, EC 1.17.7.1). Catalysed by (E)-4-hydroxy-3-methylbut-2-enyl-diphosphate synthase: ispG (KKR91_05645). Alternatively: 1-Hydroxy-2-methyl-2-butenyl 4-diphosphate + H2O + Oxidized flavodoxin <=> 2-C-Methyl-D-erythritol 2,4-cyclodiphosphate + Reduced flavodoxin (R10859, EC 1.17.7.3). Catalysed by (E)-4-hydroxy-3-methylbut-2-enyl-diphosphate synthase: ispG.
7. 1-Hydroxy-2-methyl-2-butenyl 4-diphosphate <=> Isopentenyl diphosphate. 1-Hydroxy-2-methyl-2-butenyl 4-diphosphate + 2 Reduced ferredoxin + 2 H+ <=> Isopentenyl diphosphate + 2 Oxidized ferredoxin + H2O (R05884, EC 1.17.7.4). Catalysed by 4-hydroxy-3-methylbut-2-en-1-yl diphosphate reductase: KKR91_13040.
8. Isopentenyl diphosphate <=> Dimethylallyl diphosphate (R01123, EC 5.3.3.2). Catalysed by isopentenyl-diphosphate Delta-isomerase: idi (KKR91_13925).

Shikimate pathway, phosphoenolpyruvate + erythrose-4P => chorismate (module M00022, complete in this genome):
1. Phosphoenolpyruvate + D-Erythrose 4-phosphate <=> 2-Dehydro-3-deoxy-D-arabino-heptonate 7-phosphate. Phosphoenolpyruvate + D-Erythrose 4-phosphate + H2O <=> 2-Dehydro-3-deoxy-D-arabino-heptonate 7-phosphate + Orthophosphate (R01826, EC 2.5.1.54). Catalysed by 3-deoxy-7-phosphoheptulonate synthase: KKR91_06475.
2. 2-Dehydro-3-deoxy-D-arabino-heptonate 7-phosphate <=> 3-Dehydroquinate. 2-Dehydro-3-deoxy-D-arabino-heptonate 7-phosphate <=> 3-Dehydroquinate + Orthophosphate (R03083, EC 4.2.3.4). Catalysed by 3-dehydroquinate synthase: aroB (KKR91_10190).
3. 3-Dehydroquinate <=> 3-Dehydroshikimate. 3-Dehydroquinate <=> 3-Dehydroshikimate + H2O (R03084, EC 4.2.1.10). Catalysed by 3-dehydroquinate dehydratase II: aroQ (KKR91_14865).
4. 3-Dehydroshikimate <=> Shikimate. Shikimate + NADP+ <=> 3-Dehydroshikimate + NADPH + H+ (R02413, EC 1.1.1.25). Catalysed by shikimate dehydrogenase: KKR91_13235.
5. Shikimate <=> Shikimate 3-phosphate. ATP + Shikimate <=> ADP + Shikimate 3-phosphate (R02412, EC 2.7.1.71). Catalysed by shikimate kinase: KKR91_10195.
6. Shikimate 3-phosphate <=> 5-O-(1-Carboxyvinyl)-3-phosphoshikimate. Phosphoenolpyruvate + Shikimate 3-phosphate <=> Orthophosphate + 5-O-(1-Carboxyvinyl)-3-phosphoshikimate (R03460, EC 2.5.1.19). Catalysed by 3-phosphoshikimate 1-carboxyvinyltransferase: aroA (KKR91_12200).
7. 5-O-(1-Carboxyvinyl)-3-phosphoshikimate <=> Chorismate. 5-O-(1-Carboxyvinyl)-3-phosphoshikimate <=> Chorismate + Orthophosphate (R01714, EC 4.2.3.5). Catalysed by chorismate synthase: aroC (KKR91_10200).

Threonine biosynthesis, aspartate => homoserine => threonine (module M00018, complete in this genome):
1. L-Aspartate <=> 4-Phospho-L-aspartate. ATP + L-Aspartate <=> ADP + 4-Phospho-L-aspartate (R00480, EC 2.7.2.4). Catalysed by aspartate kinase: KKR91_01010.
2. 4-Phospho-L-aspartate <=> L-Aspartate 4-semialdehyde. L-Aspartate 4-semialdehyde + Orthophosphate + NADP+ <=> 4-Phospho-L-aspartate + NADPH + H+ (R02291, EC 1.2.1.11). Catalysed by aspartate-semialdehyde dehydrogenase: asd (KKR91_13715).
3. L-Aspartate 4-semialdehyde <=> L-Homoserine. L-Homoserine + NAD+ <=> L-Aspartate 4-semialdehyde + NADH + H+ (R01773, EC 1.1.1.3). Catalysed by homoserine dehydrogenase: KKR91_11995. Alternatively: L-Homoserine + NADP+ <=> L-Aspartate 4-semialdehyde + NADPH + H+ (R01775, EC 1.1.1.3). Catalysed by homoserine dehydrogenase: KKR91_11995.
4. L-Homoserine <=> O-Phospho-L-homoserine. ATP + L-Homoserine <=> ADP + O-Phospho-L-homoserine (R01771, EC 2.7.1.39). Catalysed by homoserine kinase: KKR91_11985.
5. O-Phospho-L-homoserine <=> L-Threonine. O-Phospho-L-homoserine + H2O <=> L-Threonine + Orthophosphate (R01466, EC 4.2.3.1). Catalysed by threonine synthase: KKR91_11990.

Leucine biosynthesis, 2-oxoisovalerate => 2-oxoisocaproate (module M00432, complete in this genome):
1. 3-Methyl-2-oxobutanoic acid + Acetyl-CoA <=> alpha-Isopropylmalate. alpha-Isopropylmalate + CoA <=> Acetyl-CoA + 3-Methyl-2-oxobutanoic acid + H2O (R01213, EC 2.3.3.13). Catalysed by 2-isopropylmalate synthase: leuA (KKR91_09905).
2. alpha-Isopropylmalate <=> (2R,3S)-3-Isopropylmalate. alpha-Isopropylmalate <=> 2-Isopropylmaleate + H2O (R03968, EC 4.2.1.33). Catalysed by 3-isopropylmalate/(R)-2-methylmalate dehydratase large subunit: leuC (KKR91_11465); 3-isopropylmalate/(R)-2-methylmalate dehydratase small subunit: leuD (KKR91_11460). Then: (2R,3S)-3-Isopropylmalate <=> 2-Isopropylmaleate + H2O (R04001, EC 4.2.1.33). Catalysed by 3-isopropylmalate/(R)-2-methylmalate dehydratase large subunit: leuC; 3-isopropylmalate/(R)-2-methylmalate dehydratase small subunit: leuD.
3. (2R,3S)-3-Isopropylmalate => 4-Methyl-2-oxopentanoate. (2R,3S)-3-Isopropylmalate + NAD+ <=> (2S)-2-Isopropyl-3-oxosuccinate + NADH + H+ (R04426, EC 1.1.1.85). Catalysed by 3-isopropylmalate dehydrogenase: KKR91_11545. Then: 4-Methyl-2-oxopentanoate + CO2 <=> (2S)-2-Isopropyl-3-oxosuccinate (R01652). Non-enzymatic.

C10-C20 isoprenoid biosynthesis, bacteria (module M00364, complete in this genome):
1. Dimethylallyl diphosphate + Isopentenyl diphosphate <=> Geranyl diphosphate. Dimethylallyl diphosphate + Isopentenyl diphosphate <=> Diphosphate + Geranyl diphosphate (R01658, EC 2.5.1.1). Catalysed by geranylgeranyl diphosphate synthase, type I: KKR91_06495; geranylgeranyl diphosphate synthase, type II: KKR91_13920.
2. Geranyl diphosphate + Isopentenyl diphosphate <=> trans,trans-Farnesyl diphosphate. Geranyl diphosphate + Isopentenyl diphosphate <=> Diphosphate + trans,trans-Farnesyl diphosphate (R02003, EC 2.5.1.10). Catalysed by geranylgeranyl diphosphate synthase, type I: KKR91_06495; geranylgeranyl diphosphate synthase, type II: KKR91_13920.
3. trans,trans-Farnesyl diphosphate + Isopentenyl diphosphate <=> Geranylgeranyl diphosphate. trans,trans-Farnesyl diphosphate + Isopentenyl diphosphate <=> Diphosphate + Geranylgeranyl diphosphate (R02061, EC 2.5.1.29). Catalysed by geranylgeranyl diphosphate synthase, type I: KKR91_06495; geranylgeranyl diphosphate synthase, type II: KKR91_13920.

Cysteine biosynthesis, serine => cysteine (module M00021, complete in this genome):
1. L-Serine <=> O-Acetyl-L-serine. L-Serine + Acetyl-CoA <=> O-Acetyl-L-serine + CoA (R00586, EC 2.3.1.30). Catalysed by serine O-acetyltransferase: cysE (KKR91_11030).
2. O-Acetyl-L-serine + Hydrogen sulfide <=> L-Cysteine. O-Acetyl-L-serine + Hydrogen sulfide <=> L-Cysteine + Acetate (R00897, EC 2.5.1.47). Catalysed by cysteine synthase: cysK (KKR91_11025).

Heme biosynthesis, plants and bacteria, glutamate => heme (module M00121, partly present):
1. L-Glutamate <=> L-Glutamyl-tRNA(Glu). tRNA(Glu) + L-Glutamate + ATP <=> L-Glutamyl-tRNA(Glu) + Diphosphate + AMP (R05578, EC 6.1.1.17). Catalysed by glutamyl-tRNA synthetase: gluQRS (KKR91_03410), KKR91_11500.
2. L-Glutamyl-tRNA(Glu) <=> (S)-4-Amino-5-oxopentanoate. L-Glutamyl-tRNA(Glu) + NADPH + H+ <=> (S)-4-Amino-5-oxopentanoate + tRNA(Glu) + NADP+ (R04109, EC 1.2.1.70). Catalysed by glutamyl-tRNA reductase: KKR91_12755.
3. (S)-4-Amino-5-oxopentanoate <=> 5-Aminolevulinate. 5-Aminolevulinate <=> (S)-4-Amino-5-oxopentanoate (R02272, EC 5.4.3.8). Catalysed by glutamate-1-semialdehyde 2,1-aminomutase: hemL (KKR91_12715).
4. 5-Aminolevulinate <=> Porphobilinogen. 2 5-Aminolevulinate <=> Porphobilinogen + 2 H2O (R00036, EC 4.2.1.24). Catalysed by porphobilinogen synthase: hemB (KKR91_12720).
5. Porphobilinogen <=> Hydroxymethylbilane. 4 Porphobilinogen + H2O <=> Hydroxymethylbilane + 4 Ammonia (R00084, EC 2.5.1.61). Catalysed by hydroxymethylbilane synthase: hemC (KKR91_12730).
6. Hydroxymethylbilane <=> Uroporphyrinogen III. Hydroxymethylbilane <=> Uroporphyrinogen III + H2O (R03165, EC 4.2.1.75). Catalysed by uroporphyrinogen III methyltransferase / synthase: KKR91_12725.
7. Uroporphyrinogen III <=> Coproporphyrinogen III. Uroporphyrinogen III <=> Coproporphyrinogen III + 4 CO2 (R03197, EC 4.1.1.37). Catalysed by uroporphyrinogen decarboxylase: hemE (KKR91_12750).
8. Coproporphyrinogen III <=> Protoporphyrinogen IX. Reaction R03220 or R06895. No gene is listed for this step.
9. Protoporphyrinogen IX <=> Protoporphyrin. Protoporphyrinogen IX + 3 Oxygen <=> Protoporphyrin + 3 Hydrogen peroxide (R03222, EC 1.3.3.4). Catalysed by protoporphyrinogen/coproporphyrinogen III oxidase: hemG (KKR91_12745).
10. Protoporphyrin <=> Heme. Protoporphyrin + Fe2+ <=> Heme + 2 H+ (R00310, EC 4.98.1.1). Catalysed by protoporphyrin/coproporphyrin ferrochelatase: KKR91_12735.

Riboflavin biosynthesis, plants and bacteria, GTP => riboflavin/FMN/FAD (module M00125, partly present):
1. GTP <=> 2,5-Diamino-6-(5-phospho-D-ribosylamino)pyrimidin-4(3H)-one. GTP + 4 H2O <=> Formate + 2,5-Diamino-6-(5-phospho-D-ribosylamino)pyrimidin-4(3H)-one + 2 Orthophosphate (R00425, EC 3.5.4.25). Catalysed by 3,4-dihydroxy 2-butanone 4-phosphate synthase / GTP cyclohydrolase II: ribB (KKR91_07305).
2. 2,5-Diamino-6-(5-phospho-D-ribosylamino)pyrimidin-4(3H)-one <=> 5-Amino-6-(5'-phosphoribosylamino)uracil. 2,5-Diamino-6-(5-phospho-D-ribosylamino)pyrimidin-4(3H)-one + H2O <=> 5-Amino-6-(5'-phosphoribosylamino)uracil + Ammonia (R03459, EC 3.5.4.26). Catalysed by diaminohydroxyphosphoribosylaminopyrimidine deaminase / 5-amino-6-(5-phosphoribosylamino)uracil reductase: ribD (KKR91_07295).
3. 5-Amino-6-(5'-phosphoribosylamino)uracil <=> 5-Amino-6-(5'-phospho-D-ribitylamino)uracil. 5-Amino-6-(5'-phospho-D-ribitylamino)uracil + NADP+ <=> 5-Amino-6-(5'-phosphoribosylamino)uracil + NADPH + H+ (R03458, EC 1.1.1.193). Catalysed by diaminohydroxyphosphoribosylaminopyrimidine deaminase / 5-amino-6-(5-phosphoribosylamino)uracil reductase: ribD.
4. 5-Amino-6-(5'-phospho-D-ribitylamino)uracil <=> 5-Amino-6-(1-D-ribitylamino)uracil. Reaction R07280. No gene is listed for this step.
5. New starting compound: D-Ribulose 5-phosphate <=> L-3,4-Dihydroxybutan-2-one 4-phosphate. D-Ribulose 5-phosphate <=> L-3,4-Dihydroxybutan-2-one 4-phosphate + Formate (R07281, EC 4.1.99.12). Catalysed by 3,4-dihydroxy 2-butanone 4-phosphate synthase / GTP cyclohydrolase II: ribB.
6. 5-Amino-6-(1-D-ribitylamino)uracil + L-3,4-Dihydroxybutan-2-one 4-phosphate <=> 6,7-Dimethyl-8-(D-ribityl)lumazine. 5-Amino-6-(1-D-ribitylamino)uracil + L-3,4-Dihydroxybutan-2-one 4-phosphate <=> 6,7-Dimethyl-8-(D-ribityl)lumazine + 2 H2O + Orthophosphate (R04457, EC 2.5.1.78). Catalysed by 6,7-dimethyl-8-ribityllumazine synthase: ribH (KKR91_07310).
7. 6,7-Dimethyl-8-(D-ribityl)lumazine <=> Riboflavin. 2 6,7-Dimethyl-8-(D-ribityl)lumazine <=> Riboflavin + 5-Amino-6-(1-D-ribitylamino)uracil (R00066, EC 2.5.1.9). Catalysed by riboflavin synthase: KKR91_07300.
8. Riboflavin <=> FMN. ATP + Riboflavin <=> ADP + FMN (R00549, EC 2.7.1.26). Catalysed by riboflavin kinase / FMN adenylyltransferase: KKR91_05745.
9. FMN <=> FAD. ATP + FMN <=> Diphosphate + FAD (R00161, EC 2.7.7.2). Catalysed by riboflavin kinase / FMN adenylyltransferase: KKR91_05745.

Lysine biosynthesis, DAP aminotransferase pathway, aspartate => lysine (module M00527, partly present):
1. L-Aspartate <=> 4-Phospho-L-aspartate. Reaction R00480 (KKR91_01010), as in step 1 of module M00018.
2. 4-Phospho-L-aspartate <=> L-Aspartate 4-semialdehyde. Reaction R02291 (asd), as in step 2 of module M00018.
3. L-Aspartate 4-semialdehyde <=> (2S,4S)-4-Hydroxy-2,3,4,5-tetrahydrodipicolinate. L-Aspartate 4-semialdehyde + Pyruvate <=> (2S,4S)-4-Hydroxy-2,3,4,5-tetrahydrodipicolinate + H2O (R10147, EC 4.3.3.7). Catalysed by 4-hydroxy-tetrahydrodipicolinate synthase: KKR91_03365, dapA (KKR91_05830).
4. (2S,4S)-4-Hydroxy-2,3,4,5-tetrahydrodipicolinate <=> 2,3,4,5-Tetrahydrodipicolinate. 2,3,4,5-Tetrahydrodipicolinate + NAD+ + H2O <=> (2S,4S)-4-Hydroxy-2,3,4,5-tetrahydrodipicolinate + NADH + H+ (R04198, EC 1.17.1.8). Catalysed by 4-hydroxy-tetrahydrodipicolinate reductase: dapB (KKR91_05815). Alternatively: 2,3,4,5-Tetrahydrodipicolinate + NADP+ + H2O <=> (2S,4S)-4-Hydroxy-2,3,4,5-tetrahydrodipicolinate + NADPH + H+ (R04199, EC 1.17.1.8). Catalysed by 4-hydroxy-tetrahydrodipicolinate reductase: dapB.
5. 2,3,4,5-Tetrahydrodipicolinate <=> LL-2,6-Diaminoheptanedioate. Reaction R07613. No gene is listed for this step.
6. LL-2,6-Diaminoheptanedioate <=> meso-2,6-Diaminoheptanedioate (R02735, EC 5.1.1.7). Catalysed by diaminopimelate epimerase: dapF (KKR91_05900).
7. meso-2,6-Diaminoheptanedioate <=> L-Lysine. meso-2,6-Diaminoheptanedioate <=> L-Lysine + CO2 (R00451, EC 4.1.1.20). Catalysed by diaminopimelate decarboxylase: lysA (KKR91_12000).

Menaquinone biosynthesis, chorismate (+ polyprenyl-PP) => menaquinol (module M00116, partly present):
1. Chorismate <=> Isochorismate (R01717, EC 5.4.4.2). Catalysed by menaquinone-specific isochorismate synthase: KKR91_14240.
2. Isochorismate <=> 2-Succinyl-5-enolpyruvyl-6-hydroxy-3-cyclohexene-1-carboxylate. Isochorismate + 2-Oxoglutarate <=> 2-Succinyl-5-enolpyruvyl-6-hydroxy-3-cyclohexene-1-carboxylate + CO2 (R08165, EC 2.2.1.9). Catalysed by 2-succinyl-5-enolpyruvyl-6-hydroxy-3-cyclohexene-1-carboxylate synthase: menD (KKR91_14265).
3. 2-Succinyl-5-enolpyruvyl-6-hydroxy-3-cyclohexene-1-carboxylate <=> (1R,6R)-6-Hydroxy-2-succinylcyclohexa-2,4-diene-1-carboxylate. Reaction R08166. No gene is listed for this step.
4. (1R,6R)-6-Hydroxy-2-succinylcyclohexa-2,4-diene-1-carboxylate <=> 2-Succinylbenzoate. 2-Succinylbenzoate + H2O <=> (1R,6R)-6-Hydroxy-2-succinylcyclohexa-2,4-diene-1-carboxylate (R04031, EC 4.2.1.113). Catalysed by o-succinylbenzoate synthase: KKR91_14380.
5. 2-Succinylbenzoate <=> 2-Succinylbenzoyl-CoA. ATP + 2-Succinylbenzoate + CoA <=> AMP + Diphosphate + 2-Succinylbenzoyl-CoA (R04030, EC 6.2.1.26). Catalysed by o-succinylbenzoate---CoA ligase: KKR91_14630.
6. 2-Succinylbenzoyl-CoA <=> 1,4-Dihydroxy-2-naphthoyl-CoA. 2-Succinylbenzoyl-CoA <=> 1,4-Dihydroxy-2-naphthoyl-CoA + H2O (R07263, EC 4.1.3.36). Catalysed by naphthoate synthase: KKR91_14625.
7. 1,4-Dihydroxy-2-naphthoyl-CoA <=> 1,4-Dihydroxy-2-naphthoate. Reaction R07262. No gene is listed for this step.
8. 1,4-Dihydroxy-2-naphthoate + all-trans-Polyprenyl diphosphate <=> Demethylmenaquinol. all-trans-Polyprenyl diphosphate + 1,4-Dihydroxy-2-naphthoate <=> Demethylmenaquinol + Diphosphate + CO2 (R10757, EC 2.5.1.74). Catalysed by 1,4-dihydroxy-2-naphthoate polyprenyltransferase: KKR91_14635.
9. Demethylmenaquinol <=> Menaquinol. Demethylmenaquinol + S-Adenosyl-L-methionine <=> Menaquinol + S-Adenosyl-L-homocysteine (R09736, EC 2.1.1.163). Catalysed by demethylmenaquinone methyltransferase / 2-methoxy-6-polyprenyl-1,4-benzoquinol methylase: KKR91_14235.

Tryptophan biosynthesis, chorismate => tryptophan (module M00023, partly present):
1. Chorismate <=> Anthranilate. Chorismate + Ammonia <=> Anthranilate + Pyruvate + H2O (R00985, EC 4.1.3.27). Catalysed by anthranilate synthase component I: KKR91_07575. Alternatively: Chorismate + L-Glutamine <=> Anthranilate + Pyruvate + L-Glutamate (R00986, EC 4.1.3.27). Catalysed by anthranilate synthase component I: KKR91_07575.
2. Anthranilate <=> N-(5-Phospho-D-ribosyl)anthranilate. N-(5-Phospho-D-ribosyl)anthranilate + Diphosphate <=> Anthranilate + 5-Phospho-alpha-D-ribose 1-diphosphate (R01073, EC 2.4.2.18). Catalysed by anthranilate phosphoribosyltransferase: trpD (KKR91_09820).
3. N-(5-Phospho-D-ribosyl)anthranilate <=> 1-(2-Carboxyphenylamino)-1-deoxy-D-ribulose 5-phosphate (R03509, EC 5.3.1.24). Catalysed by phosphoribosyl isomerase A: priA.
4. 1-(2-Carboxyphenylamino)-1-deoxy-D-ribulose 5-phosphate <=> Indoleglycerol phosphate. 1-(2-Carboxyphenylamino)-1-deoxy-D-ribulose 5-phosphate <=> Indoleglycerol phosphate + CO2 + H2O (R03508, EC 4.1.1.48). Catalysed by indole-3-glycerol phosphate synthase: trpC (KKR91_07590).
5. Indoleglycerol phosphate <=> L-Tryptophan. L-Serine + Indoleglycerol phosphate <=> L-Tryptophan + D-Glyceraldehyde 3-phosphate + H2O (R02722, EC 4.2.1.20). Catalysed by tryptophan synthase alpha chain: KKR91_07600; tryptophan synthase beta chain: trpB (KKR91_07595).

Glyoxylate cycle (module M00012, partly present):
1. Acetyl-CoA + Oxaloacetate <=> Citrate. Citrate + CoA <=> Acetyl-CoA + H2O + Oxaloacetate (R00351, EC 2.3.3.1, 2.3.3.5). Catalysed by citrate synthase: KKR91_12920; 2-methylcitrate synthase: KKR91_06225.
2. Citrate <=> cis-Aconitate. Citrate <=> cis-Aconitate + H2O (R01325, EC 4.2.1.3). Catalysed by aconitate hydratase A / 2-methylisocitrate dehydratase: KKR91_06930.
3. cis-Aconitate <=> Isocitrate. Isocitrate <=> cis-Aconitate + H2O (R01900, EC 4.2.1.3). Catalysed by aconitate hydratase A / 2-methylisocitrate dehydratase: KKR91_06930.
4. Isocitrate <=> Glyoxylate. Isocitrate <=> Succinate + Glyoxylate (R00479, EC 4.1.3.1). Catalysed by isocitrate/methylisocitrate lyase: aceA (KKR91_01705).
5. Acetyl-CoA + Glyoxylate <=> (S)-Malate. (S)-Malate + CoA <=> Acetyl-CoA + H2O + Glyoxylate (R00472, EC 2.3.3.9). Catalysed by malate synthase: aceB (KKR91_01700), aceB (KKR91_16260).
6. (S)-Malate <=> Oxaloacetate. Reaction R00342. No gene is listed for this step.

Trehalose biosynthesis, D-glucose-1P => trehalose (module M00565, partly present):
1. D-Glucose 1-phosphate <=> ADP-glucose. ATP + D-Glucose 1-phosphate <=> Diphosphate + ADP-glucose (R00948, EC 2.7.7.27). Catalysed by glucose-1-phosphate adenylyltransferase: glgC (KKR91_09130), KKR91_15230.
2. ADP-glucose <=> Amylose. Reaction R02421. No gene is listed for this step.
3. Amylose <=> Starch (R02110, EC 2.4.1.18). Catalysed by 1,4-alpha-glucan branching enzyme: glgB (KKR91_02450).
4. Starch <=> Maltodextrin. Starch + n H2O <=> (n+1) Maltodextrin (R11261, EC 3.2.1.68). Catalysed by isoamylase: glgX (KKR91_02430), glgX (KKR91_13290).
5. Maltodextrin <=> 1-alpha-D-[(1->4)-alpha-D-Glucosyl](n-1)-alpha-D-glucopyranoside (R01824, EC 5.4.99.15). Catalysed by (1->4)-alpha-D-glucan 1-alpha-D-glucosylmutase: treY (KKR91_13285).
6. 1-alpha-D-[(1->4)-alpha-D-Glucosyl](n-1)-alpha-D-glucopyranoside <=> alpha,alpha-Trehalose. 1-alpha-D-[(1->4)-alpha-D-Glucosyl](n-1)-alpha-D-glucopyranoside + H2O <=> alpha,alpha-Trehalose + Maltodextrin (R11256, EC 3.2.1.141). Catalysed by maltooligosyltrehalose trehalohydrolase: treZ (KKR91_13280).

Ornithine-ammonia cycle (module M00978, partly present):
1. Ammonia <=> L-Glutamine. ATP + L-Glutamate + Ammonia <=> ADP + Orthophosphate + L-Glutamine (R00253, EC 6.3.1.2). Catalysed by glutamine synthetase: glnA (KKR91_06665), glnA (KKR91_06700).
2. L-Glutamine <=> Carbamoyl phosphate. 2 ATP + L-Glutamine + HCO3- + H2O <=> 2 ADP + Orthophosphate + L-Glutamate + Carbamoyl phosphate (R00575, EC 6.3.5.5). Catalysed by carbamoyl-phosphate synthase large subunit: carB (KKR91_10145); carbamoyl-phosphate synthase small subunit: carA (KKR91_10150).
3. Carbamoyl phosphate <=> L-Citrulline. Carbamoyl phosphate + L-Ornithine <=> Orthophosphate + L-Citrulline (R01398, EC 2.1.3.3). Catalysed by ornithine carbamoyltransferase: argF (KKR91_06090).
4. L-Citrulline <=> N-(L-Arginino)succinate. ATP + L-Citrulline + L-Aspartate <=> AMP + Diphosphate + N-(L-Arginino)succinate (R01954, EC 6.3.4.5). Catalysed by argininosuccinate synthase: KKR91_06100.
5. N-(L-Arginino)succinate <=> L-Arginine. N-(L-Arginino)succinate <=> Fumarate + L-Arginine (R01086, EC 4.3.2.1). Catalysed by argininosuccinate lyase: argH (KKR91_06105).
6. L-Arginine <=> CO2 + Ammonia. Reaction R13308. No gene is listed for this step.

Pantothenate biosynthesis, valine/L-aspartate => pantothenate (module M00119, partly present):
1. L-Valine <=> 3-Methyl-2-oxobutanoic acid. Reaction R01214 (KKR91_11540), as in step 5 of module M00019.
2. 3-Methyl-2-oxobutanoic acid <=> 2-Dehydropantoate. 5,10-Methylenetetrahydrofolate + 3-Methyl-2-oxobutanoic acid + H2O <=> Tetrahydrofolate + 2-Dehydropantoate (R01226, EC 2.1.2.11). Catalysed by 3-methyl-2-oxobutanoate hydroxymethyltransferase: panB (KKR91_06660).
3. 2-Dehydropantoate <=> (R)-Pantoate. Reaction R02472. No gene is listed for this step.
4. New starting compound: L-Aspartate <=> beta-Alanine. L-Aspartate <=> beta-Alanine + CO2 (R00489, EC 4.1.1.15). Catalysed by glutamate decarboxylase: KKR91_09595.
5. (R)-Pantoate + beta-Alanine <=> Pantothenate. ATP + (R)-Pantoate + beta-Alanine <=> AMP + Diphosphate + Pantothenate (R02473, EC 6.3.2.1). Catalysed by pantoate--beta-alanine ligase: panC (KKR91_00480).

Phenylalanine biosynthesis, chorismate => phenylpyruvate => phenylalanine (module M00024, partly present):
1. Chorismate <=> Prephenate (R01715, EC 5.4.99.5). Catalysed by chorismate mutase: KKR91_12540.
2. Prephenate <=> Phenylpyruvate. Prephenate <=> Phenylpyruvate + H2O + CO2 (R01373, EC 4.2.1.51). Catalysed by prephenate dehydratase: pheA (KKR91_00380).
3. Phenylpyruvate <=> L-Phenylalanine. L-Phenylalanine + 2-Oxoglutarate <=> Phenylpyruvate + L-Glutamate (R00694, EC 2.6.1.1, 2.6.1.9). Catalysed by aspartate aminotransferase: KKR91_13615; histidinol-phosphate aminotransferase: KKR91_05930, hisC, KKR91_16335.

Further reactions:
* OPC8-CoA <=> trans-2-Enoyl-OPC8-CoA. OPC8-CoA + FAD <=> trans-2-Enoyl-OPC8-CoA + FADH2 (R07888, EC 1.3.3.6). Catalysed by acyl-CoA oxidase: KKR91_09120.
* 3-Oxo-OPC8-CoA <=> OPC6-CoA. OPC6-CoA + Acetyl-CoA <=> CoA + 3-Oxo-OPC8-CoA (R07891, EC 2.3.1.16). Catalysed by acetyl-CoA acyltransferase: KKR91_07100, KKR91_06965.
* OPC6-CoA <=> trans-2-Enoyl-OPC6-CoA. OPC6-CoA + FAD <=> trans-2-Enoyl-OPC6-CoA + FADH2 (R07892, EC 1.3.3.6). Catalysed by acyl-CoA oxidase: KKR91_09120.
* 3-Oxo-OPC6-CoA <=> OPC4-CoA. OPC4-CoA + Acetyl-CoA <=> CoA + 3-Oxo-OPC6-CoA (R07895, EC 2.3.1.16). Catalysed by acetyl-CoA acyltransferase: KKR91_07100, KKR91_06965.
* OPC4-CoA <=> trans-2-Enoyl-OPC4-CoA. OPC4-CoA + FAD <=> trans-2-Enoyl-OPC4-CoA + FADH2 (R07896, EC 1.3.3.6). Catalysed by acyl-CoA oxidase: KKR91_09120.
* 3-Oxo-OPC4-CoA <=> (+)-7-Isojasmonic acid CoA. (+)-7-Isojasmonic acid CoA + Acetyl-CoA <=> CoA + 3-Oxo-OPC4-CoA (R07899, EC 2.3.1.16). Catalysed by acetyl-CoA acyltransferase: KKR91_07100, KKR91_06965.
* Acetyl-CoA <=> Acetoacetyl-CoA. 2 Acetyl-CoA <=> CoA + Acetoacetyl-CoA (R00238, EC 2.3.1.16, 2.3.1.9). Catalysed by acetyl-CoA C-acetyltransferase: KKR91_07100, KKR91_09110, KKR91_13570, KKR91_15450; acetyl-CoA acyltransferase: KKR91_07100, KKR91_06965.
* 2-Phosphoglycolate <=> Glycolate. 2-Phosphoglycolate + H2O <=> Glycolate + Orthophosphate (R01334, EC 3.1.3.18). Catalysed by phosphoglycolate phosphatase: KKR91_09410.
* Glycolate + Oxygen <=> Glyoxylate + Hydrogen peroxide (R00475, EC 1.1.3.15). Catalysed by glycolate dehydrogenase FAD-linked subunit: KKR91_02495, KKR91_16155.
* Hydrogen peroxide <=> Oxygen. 2 Hydrogen peroxide <=> Oxygen + 2 H2O (R00009, EC 1.11.1.6). Catalysed by catalase: KKR91_04280, KKR91_13890, KKR91_16280.
* Glyoxylate + L-Glutamate <=> 2-Oxoglutarate + Glycine. Glycine + 2-Oxoglutarate <=> Glyoxylate + L-Glutamate (R00372, EC 2.6.1.-). Catalysed by 2-aminoadipate transaminase: KKR91_16310.
* Glycine <=> L-Serine. 5,10-Methylenetetrahydrofolate + Glycine + H2O <=> Tetrahydrofolate + L-Serine (R00945, EC 2.1.2.1). Catalysed by glycine hydroxymethyltransferase: KKR91_04440, KKR91_16180.
* Glycine <=> Ammonia. Glycine + Tetrahydrofolate + NAD+ <=> 5,10-Methylenetetrahydrofolate + Ammonia + CO2 + NADH + H+ (R01221, EC 1.4.1.27). Catalysed by glycine cleavage system P protein (glycine dehydrogenase): gcvP (KKR91_16195); dihydrolipoyl dehydrogenase: lpdA (KKR91_06750), lpdA (KKR91_09670); glycine cleavage system T protein (aminomethyltransferase): gcvT (KKR91_16190); glycine cleavage system H protein: gcvH (KKR91_16185).
* 2-Methoxy-6-all-trans-polyprenyl-1,4-benzoquinol <=> 5-Methoxy-2-methyl-3-(all-trans-polyprenyl)benzene-1,4-diol. S-Adenosyl-L-methionine + 2-Methoxy-6-all-trans-polyprenyl-1,4-benzoquinol <=> S-Adenosyl-L-homocysteine + 5-Methoxy-2-methyl-3-(all-trans-polyprenyl)benzene-1,4-diol (R09737, EC 2.1.1.201). Catalysed by demethylmenaquinone methyltransferase / 2-methoxy-6-polyprenyl-1,4-benzoquinol methylase: KKR91_14235.
* D-Fructose 6-phosphate <=> D-Mannose 6-phosphate. D-Mannose 6-phosphate <=> D-Fructose 6-phosphate (R00772, EC 5.3.1.8). Catalysed by mannose-6-phosphate isomerase: manA (KKR91_04790), KKR91_07895.
* D-Mannose 6-phosphate <=> D-Mannose 1-phosphate (R01818, EC 5.4.2.8). Catalysed by phosphomannomutase: KKR91_02035, KKR91_05125.
* D-Mannose 1-phosphate <=> GDP-mannose. GTP + D-Mannose 1-phosphate <=> Diphosphate + GDP-mannose (R00885, EC 2.7.7.13). Catalysed by mannose-1-phosphate guanylyltransferase: KKR91_04520.
* L-Galactose <=> L-Galactono-1,4-lactone. L-Galactose + NAD+ <=> L-Galactono-1,4-lactone + NADH + H+ (R07675, EC 1.1.1.122). Catalysed by D-threo-aldose 1-dehydrogenase: KKR91_06135.
* Uroporphyrinogen III <=> Precorrin 2. 2 S-Adenosyl-L-methionine + Uroporphyrinogen III <=> 2 S-Adenosyl-L-homocysteine + Precorrin 2 (R03194, EC 2.1.1.107). Catalysed by uroporphyrinogen III methyltransferase / synthase: KKR91_12725.
* Anthraniloyl-CoA <=> 2-Methylquinolin-4-ol. Anthraniloyl-CoA + 2 Malonyl-CoA <=> 2-Methylquinolin-4-ol + 3 CO2 + 3 CoA (R12049, EC 2.3.1.-). Catalysed by acyl carrier protein: KKR91_11105.
* Indoleglycerol phosphate <=> Indole. Indoleglycerol phosphate <=> Indole + D-Glyceraldehyde 3-phosphate (R02340, EC 4.2.1.20). Catalysed by tryptophan synthase alpha chain: KKR91_07600; tryptophan synthase beta chain: trpB.
* L-Methionine <=> S-Adenosyl-L-methionine. Orthophosphate + Diphosphate + S-Adenosyl-L-methionine <=> ATP + L-Methionine + H2O (R00177, EC 2.5.1.6). Catalysed by S-adenosylmethionine synthetase: metK (KKR91_10115).
* L-Arogenate <=> L-Phenylalanine. L-Arogenate <=> L-Phenylalanine + H2O + CO2 (R00691, EC 4.2.1.51). Catalysed by prephenate dehydratase: pheA.
* 3-Dehydroshikimate <=> 3,4-Dihydroxybenzoate. 3-Dehydroshikimate <=> 3,4-Dihydroxybenzoate + H2O (R01627, EC 4.2.1.118). Catalysed by 3-dehydroshikimate dehydratase: KKR91_09615.
* trans,trans-Farnesyl diphosphate <=> di-trans,poly-cis-Undecaprenyl diphosphate. trans,trans-Farnesyl diphosphate + 8 Isopentenyl diphosphate <=> di-trans,poly-cis-Undecaprenyl diphosphate + 8 Diphosphate (R06447, EC 2.5.1.31). Catalysed by undecaprenyl diphosphate synthase: KKR91_09895.
* Acyl-carrier protein + Malonyl-CoA <=> Malonyl-[acyl-carrier protein]. Malonyl-CoA + Acyl-carrier protein <=> CoA + Malonyl-[acyl-carrier protein] (R01626, EC 2.3.1.39). Catalysed by [acyl-carrier-protein] S-malonyltransferase: KKR91_11095.
* Acetyl-CoA <=> Malonyl-CoA. ATP + Acetyl-CoA + HCO3- <=> ADP + Orthophosphate + Malonyl-CoA (R00742, EC 6.4.1.2). Catalysed by acetyl-CoA/propionyl-CoA/long-chain acyl-CoA carboxylase, biotin carboxylase, biotin carboxyl carrier protein: KKR91_03450, KKR91_05145.
* Acetaldehyde <=> Acetate. Acetaldehyde + NAD+ + H2O <=> Acetate + NADH + H+ (R00710, EC 1.2.1.3). Catalysed by aldehyde dehydrogenase (NAD+): KKR91_00355, KKR91_09730.
* Acetate <=> Acetyl-CoA. ATP + Acetate + CoA <=> AMP + Diphosphate + Acetyl-CoA (R00235, EC 6.2.1.1). Catalysed by acetyl-CoA synthetase: acs (KKR91_00890), KKR91_09720, acs (KKR91_14845).
* Propanoyl-CoA + Acetyl-CoA <=> 2-Methylacetoacetyl-CoA. Propanoyl-CoA + Acetyl-CoA <=> CoA + 2-Methylacetoacetyl-CoA (R00927, EC 2.3.1.16). Catalysed by acetyl-CoA acyltransferase: KKR91_07100, KKR91_06965.
* cis-beta-D-Glucosyl-2-hydroxycinnamate <=> cis-2-Hydroxycinnamate. cis-beta-D-Glucosyl-2-hydroxycinnamate + H2O <=> cis-2-Hydroxycinnamate + D-Glucose (R04998, EC 3.2.1.21). Catalysed by beta-glucosidase: KKR91_03490, KKR91_09640; beta-glucosidase: KKR91_09535.
* Acetaldehyde <=> Acetate. Acetaldehyde + NADP+ + H2O <=> Acetate + NADPH + H+ (R00711, EC 1.2.1.-). Catalysed by aldehyde dehydrogenase: KKR91_14090.
* Malonyl-CoA <=> Dodecanoyl-[acyl-carrier protein]. Malonyl-CoA + Acetyl-CoA <=> Dodecanoyl-[acyl-carrier protein] (R11671). Catalysed by 3-oxoacyl-[acyl-carrier protein] reductase: KKR91_03525, KKR91_09105, KKR91_09210, fabG (KKR91_12080); [acyl-carrier-protein] S-malonyltransferase: KKR91_11095.
* L-Aspartate <=> Oxaloacetate. L-Aspartate + 2-Oxoglutarate <=> Oxaloacetate + L-Glutamate (R00355, EC 2.6.1.1). Catalysed by aspartate aminotransferase: KKR91_13615.
* Phosphoenolpyruvate + Glycerone <=> Pyruvate + Glycerone phosphate (R01012, EC 2.7.1.121). Catalysed by phosphoenolpyruvate---glycerone phosphotransferase subunit DhaK: dhaK (KKR91_00515), dhaK (KKR91_10395).
* Pyruvate <=> Phosphoenolpyruvate. ATP + Pyruvate <=> ADP + Phosphoenolpyruvate (R00200, EC 2.7.1.40). Catalysed by pyruvate kinase: pyk (KKR91_07630).
